One subsystem of AGORA2 Providencia stuartii FDAARGOS 87, a genome-scale metabolic model of Providencia stuartii FDAARGOS 87, version 2.01: 5 reactions and 4 genes.
Reactions are grouped by the subsystem they have in other AGORA2 strains.

reaction | equation | compartment | EC | gene rule | PMID
Propanoate:CoA ligase (AMP-forming) irreversible | ATP + H+ + Propionate => Propinol adenylate + Diphosphate | cytoplasm | - | Providencia_stuartii_FDAARGOS_87__.RAST.CDS.2473 | -
Propinol Adenylate:Coa Ligase (AMP-Forming) Ec:6.2.1.17 Ec:6.2.1.1 | Propinol adenylate + CoA <=> AMP + H+ + Propanoyl-CoA | cytoplasm | 6.2.1.17 | Providencia_stuartii_FDAARGOS_87__.RAST.CDS.2473 | -
ATP:(R)-Glycerate 3-Phosphotransferase Ec:2.7.1.31 | ATP + D-glycerate => 3-Phospho-D-glycerate + ADP + H+ | cytoplasm | 2.7.1.31 | Providencia_stuartii_FDAARGOS_87__.RAST.CDS.3167 | -
Isocitrate:NADP+ Oxidoreductase (Decarboxylating) Ec:1.1.1.42 | Isocitrate + NADP+ <=> oxalatosuccinate(3-) + H+ + NADPH | cytoplasm | 1.1.1.42 | Providencia_stuartii_FDAARGOS_87__.RAST.CDS.662 or Providencia_stuartii_FDAARGOS_87__.RAST.CDS.604 | -
Oxalosuccinate:NADP+ Oxidoreductase (Decarboxylating) Ec:1.1.1.42 | oxalatosuccinate(3-) + H+ => 2-Oxoglutarate + CO2 | cytoplasm | 1.1.1.42 | Providencia_stuartii_FDAARGOS_87__.RAST.CDS.662 or Providencia_stuartii_FDAARGOS_87__.RAST.CDS.604 | -

Genes: Providencia_stuartii_FDAARGOS_87__.RAST.CDS.662, Providencia_stuartii_FDAARGOS_87__.RAST.CDS.604, Providencia_stuartii_FDAARGOS_87__.RAST.CDS.2473, Providencia_stuartii_FDAARGOS_87__.RAST.CDS.3167

Subsystem: Unassigned